Pathway: Metabolic pathways - Azoarcus sp. DN11 (part 1 of 9)
KEGG pathway azd01100
Organism: Azoarcus sp. DN11 (Prokaryotes > Bacteria > Betaproteobacteria > Azoarcus)
Derived from the reference map by orthology, which does not show that the pathway is active here.
Class: Pathway map

## Fatty acid biosynthesis, elongation (module M00083, complete in this genome)
Step 1: Acetyl-[acyl-carrier protein] + Malonyl-[acyl-carrier protein] <=> Acetoacetyl-[acp]. Acetyl-[acyl-carrier protein] + Malonyl-[acyl-carrier protein] <=> Acetoacetyl-[acp] + CO2 + Acyl-carrier protein (R04355, EC 2.3.1.179, 2.3.1.41). Catalysed by 3-oxoacyl-[acyl-carrier-protein] synthase I: CDA09_13400; 3-oxoacyl-[acyl-carrier-protein] synthase II: fabF (CDA09_08635), fabF (CDA09_15275).
Step 2: Acetoacetyl-[acp] <=> (3R)-3-Hydroxybutanoyl-[acyl-carrier protein]. (3R)-3-Hydroxybutanoyl-[acyl-carrier protein] + NADP+ <=> Acetoacetyl-[acp] + NADPH + H+ (R04533, EC 1.1.1.100). Catalysed by 3-oxoacyl-[acyl-carrier protein] reductase: CDA09_09270, CDA09_09475, CDA09_09800, CDA09_11655, CDA09_12095, CDA09_13415, CDA09_13510, CDA09_13870, fabG (CDA09_15285).
Step 3: (3R)-3-Hydroxybutanoyl-[acyl-carrier protein] <=> But-2-enoyl-[acyl-carrier protein]. (3R)-3-Hydroxybutanoyl-[acyl-carrier protein] <=> But-2-enoyl-[acyl-carrier protein] + H2O (R04428, EC 4.2.1.59). Catalysed by 3-hydroxyacyl-[acyl-carrier-protein] dehydratase: fabZ (CDA09_07105), CDA09_23105.
Step 4: But-2-enoyl-[acyl-carrier protein] <=> Butyryl-[acp]. Butyryl-[acp] + NAD+ <=> But-2-enoyl-[acyl-carrier protein] + NADH + H+ (R04429, EC 1.3.1.9). Catalysed by enoyl-[acyl-carrier protein] reductase I: CDA09_13125. Alternatively: Butyryl-[acp] + NADP+ <=> But-2-enoyl-[acyl-carrier protein] + NADPH + H+ (R04430, EC 1.3.1.10). Catalysed by enoyl-[acyl-carrier protein] reductase I: CDA09_13125.
Step 5: Butyryl-[acp] + Malonyl-[acyl-carrier protein] <=> 3-Oxohexanoyl-[acp]. Butyryl-[acp] + Malonyl-[acyl-carrier protein] <=> 3-Oxohexanoyl-[acp] + CO2 + Acyl-carrier protein (R04952, EC 2.3.1.179, 2.3.1.41). Catalysed by 3-oxoacyl-[acyl-carrier-protein] synthase I: CDA09_13400; 3-oxoacyl-[acyl-carrier-protein] synthase II: fabF.
Step 6: 3-Oxohexanoyl-[acp] <=> (3R)-3-Hydroxyhexanoyl-[acyl-carrier protein]. (3R)-3-Hydroxyhexanoyl-[acyl-carrier protein] + NADP+ <=> 3-Oxohexanoyl-[acp] + NADPH + H+ (R04953, EC 1.1.1.100). Catalysed by 3-oxoacyl-[acyl-carrier protein] reductase: CDA09_09270, CDA09_09475, CDA09_09800, CDA09_11655, CDA09_12095, CDA09_13415, CDA09_13510, CDA09_13870, fabG.
Step 7: (3R)-3-Hydroxyhexanoyl-[acyl-carrier protein] <=> trans-Hex-2-enoyl-[acp]. (3R)-3-Hydroxyhexanoyl-[acyl-carrier protein] <=> trans-Hex-2-enoyl-[acp] + H2O (R04954, EC 4.2.1.59). Catalysed by 3-hydroxyacyl-[acyl-carrier-protein] dehydratase: fabZ, CDA09_23105.
Step 8: trans-Hex-2-enoyl-[acp] <=> Hexanoyl-[acp]. Hexanoyl-[acp] + NAD+ <=> trans-Hex-2-enoyl-[acp] + NADH + H+ (R04955, EC 1.3.1.9). Catalysed by enoyl-[acyl-carrier protein] reductase I: CDA09_13125. Alternatively: Hexanoyl-[acp] + NADP+ <=> trans-Hex-2-enoyl-[acp] + NADPH + H+ (R04956, EC 1.3.1.10). Catalysed by enoyl-[acyl-carrier protein] reductase I: CDA09_13125.
Step 9: Hexanoyl-[acp] + Malonyl-[acyl-carrier protein] <=> 3-Oxooctanoyl-[acp]. Hexanoyl-[acp] + Malonyl-[acyl-carrier protein] <=> 3-Oxooctanoyl-[acp] + CO2 + Acyl-carrier protein (R04957, EC 2.3.1.179, 2.3.1.41). Catalysed by 3-oxoacyl-[acyl-carrier-protein] synthase I: CDA09_13400; 3-oxoacyl-[acyl-carrier-protein] synthase II: fabF.
Step 10: 3-Oxooctanoyl-[acp] <=> (3R)-3-Hydroxyoctanoyl-[acyl-carrier protein]. (3R)-3-Hydroxyoctanoyl-[acyl-carrier protein] + NADP+ <=> 3-Oxooctanoyl-[acp] + NADPH + H+ (R04536, EC 1.1.1.100). Catalysed by 3-oxoacyl-[acyl-carrier protein] reductase: CDA09_09270, CDA09_09475, CDA09_09800, CDA09_11655, CDA09_12095, CDA09_13415, CDA09_13510, CDA09_13870, fabG.
Step 11: (3R)-3-Hydroxyoctanoyl-[acyl-carrier protein] <=> trans-Oct-2-enoyl-[acp]. (3R)-3-Hydroxyoctanoyl-[acyl-carrier protein] <=> trans-Oct-2-enoyl-[acp] + H2O (R04537, EC 4.2.1.59). Catalysed by 3-hydroxyacyl-[acyl-carrier-protein] dehydratase: fabZ, CDA09_23105.
Step 12: trans-Oct-2-enoyl-[acp] <=> Octanoyl-[acp]. Octanoyl-[acp] + NAD+ <=> trans-Oct-2-enoyl-[acp] + NADH + H+ (R04958, EC 1.3.1.9). Catalysed by enoyl-[acyl-carrier protein] reductase I: CDA09_13125. Alternatively: Octanoyl-[acp] + NADP+ <=> trans-Oct-2-enoyl-[acp] + NADPH + H+ (R04959, EC 1.3.1.10). Catalysed by enoyl-[acyl-carrier protein] reductase I: CDA09_13125.
Step 13: Octanoyl-[acp] + Malonyl-[acyl-carrier protein] <=> 3-Oxodecanoyl-[acp]. Octanoyl-[acp] + Malonyl-[acyl-carrier protein] <=> 3-Oxodecanoyl-[acp] + CO2 + Acyl-carrier protein (R04960, EC 2.3.1.179, 2.3.1.41). Catalysed by 3-oxoacyl-[acyl-carrier-protein] synthase I: CDA09_13400; 3-oxoacyl-[acyl-carrier-protein] synthase II: fabF.
Step 14: 3-Oxodecanoyl-[acp] <=> (3R)-3-Hydroxydecanoyl-[acyl-carrier protein]. (3R)-3-Hydroxydecanoyl-[acyl-carrier protein] + NADP+ <=> 3-Oxodecanoyl-[acp] + NADPH (R04534, EC 1.1.1.100). Catalysed by 3-oxoacyl-[acyl-carrier protein] reductase: CDA09_09270, CDA09_09475, CDA09_09800, CDA09_11655, CDA09_12095, CDA09_13415, CDA09_13510, CDA09_13870, fabG.
Step 15: (3R)-3-Hydroxydecanoyl-[acyl-carrier protein] <=> trans-Dec-2-enoyl-[acp]. (3R)-3-Hydroxydecanoyl-[acyl-carrier protein] <=> trans-Dec-2-enoyl-[acp] + H2O (R04535, EC 4.2.1.59). Catalysed by 3-hydroxyacyl-[acyl-carrier-protein] dehydratase: fabZ, CDA09_23105.
Step 16: trans-Dec-2-enoyl-[acp] <=> Decanoyl-[acp]. Decanoyl-[acp] + NAD+ <=> trans-Dec-2-enoyl-[acp] + NADH + H+ (R04961, EC 1.3.1.9). Catalysed by enoyl-[acyl-carrier protein] reductase I: CDA09_13125. Alternatively: Decanoyl-[acp] + NADP+ <=> trans-Dec-2-enoyl-[acp] + NADPH + H+ (R04962, EC 1.3.1.10). Catalysed by enoyl-[acyl-carrier protein] reductase I: CDA09_13125.
Step 17: Decanoyl-[acp] + Malonyl-[acyl-carrier protein] <=> 3-Oxododecanoyl-[acp]. Decanoyl-[acp] + Malonyl-[acyl-carrier protein] <=> 3-Oxododecanoyl-[acp] + CO2 + Acyl-carrier protein (R04963, EC 2.3.1.179, 2.3.1.41). Catalysed by 3-oxoacyl-[acyl-carrier-protein] synthase I: CDA09_13400; 3-oxoacyl-[acyl-carrier-protein] synthase II: fabF.
Step 18: 3-Oxododecanoyl-[acp] <=> (3R)-3-Hydroxydodecanoyl-[acyl-carrier protein]. (3R)-3-Hydroxydodecanoyl-[acyl-carrier protein] + NADP+ <=> 3-Oxododecanoyl-[acp] + NADPH + H+ (R04964, EC 1.1.1.100). Catalysed by 3-oxoacyl-[acyl-carrier protein] reductase: CDA09_09270, CDA09_09475, CDA09_09800, CDA09_11655, CDA09_12095, CDA09_13415, CDA09_13510, CDA09_13870, fabG.
Step 19: (3R)-3-Hydroxydodecanoyl-[acyl-carrier protein] <=> trans-Dodec-2-enoyl-[acp]. (3R)-3-Hydroxydodecanoyl-[acyl-carrier protein] <=> trans-Dodec-2-enoyl-[acp] + H2O (R04965, EC 4.2.1.59). Catalysed by 3-hydroxyacyl-[acyl-carrier-protein] dehydratase: fabZ, CDA09_23105.
Step 20: trans-Dodec-2-enoyl-[acp] <=> Dodecanoyl-[acyl-carrier protein]. Dodecanoyl-[acyl-carrier protein] + NAD+ <=> trans-Dodec-2-enoyl-[acp] + NADH + H+ (R04724, EC 1.3.1.9). Catalysed by enoyl-[acyl-carrier protein] reductase I: CDA09_13125. Alternatively: Dodecanoyl-[acyl-carrier protein] + NADP+ <=> trans-Dodec-2-enoyl-[acp] + NADPH + H+ (R04725, EC 1.3.1.10). Catalysed by enoyl-[acyl-carrier protein] reductase I: CDA09_13125.
Step 21: Dodecanoyl-[acyl-carrier protein] + Malonyl-[acyl-carrier protein] <=> 3-Oxotetradecanoyl-[acp]. Dodecanoyl-[acyl-carrier protein] + Malonyl-[acyl-carrier protein] <=> 3-Oxotetradecanoyl-[acp] + CO2 + Acyl-carrier protein (R04726, EC 2.3.1.179, 2.3.1.41). Catalysed by 3-oxoacyl-[acyl-carrier-protein] synthase I: CDA09_13400; 3-oxoacyl-[acyl-carrier-protein] synthase II: fabF.
Step 22: 3-Oxotetradecanoyl-[acp] <=> (3R)-3-Hydroxytetradecanoyl-[acyl-carrier protein]. (3R)-3-Hydroxytetradecanoyl-[acyl-carrier protein] + NADP+ <=> 3-Oxotetradecanoyl-[acp] + NADPH + H+ (R04566, EC 1.1.1.100). Catalysed by 3-oxoacyl-[acyl-carrier protein] reductase: CDA09_09270, CDA09_09475, CDA09_09800, CDA09_11655, CDA09_12095, CDA09_13415, CDA09_13510, CDA09_13870, fabG.
Step 23: (3R)-3-Hydroxytetradecanoyl-[acyl-carrier protein] <=> trans-Tetradec-2-enoyl-[acp]. (3R)-3-Hydroxytetradecanoyl-[acyl-carrier protein] <=> trans-Tetradec-2-enoyl-[acp] + H2O (R04568, EC 4.2.1.59). Catalysed by 3-hydroxyacyl-[acyl-carrier-protein] dehydratase: fabZ, CDA09_23105.
Step 24: trans-Tetradec-2-enoyl-[acp] <=> Tetradecanoyl-[acp]. Tetradecanoyl-[acp] + NAD+ <=> trans-Tetradec-2-enoyl-[acp] + NADH + H+ (R04966, EC 1.3.1.9). Catalysed by enoyl-[acyl-carrier protein] reductase I: CDA09_13125. Alternatively: Tetradecanoyl-[acp] + NADP+ <=> trans-Tetradec-2-enoyl-[acp] + NADPH + H+ (R04967, EC 1.3.1.10). Catalysed by enoyl-[acyl-carrier protein] reductase I: CDA09_13125.
Step 25: Tetradecanoyl-[acp] + Malonyl-[acyl-carrier protein] <=> 3-Oxohexadecanoyl-[acp]. Tetradecanoyl-[acp] + Malonyl-[acyl-carrier protein] <=> 3-Oxohexadecanoyl-[acp] + CO2 + Acyl-carrier protein (R04968, EC 2.3.1.179, 2.3.1.41). Catalysed by 3-oxoacyl-[acyl-carrier-protein] synthase I: CDA09_13400; 3-oxoacyl-[acyl-carrier-protein] synthase II: fabF.
Step 26: 3-Oxohexadecanoyl-[acp] <=> (3R)-3-Hydroxypalmitoyl-[acyl-carrier protein]. (3R)-3-Hydroxypalmitoyl-[acyl-carrier protein] + NADP+ <=> 3-Oxohexadecanoyl-[acp] + NADPH + H+ (R04543, EC 1.1.1.100). Catalysed by 3-oxoacyl-[acyl-carrier protein] reductase: CDA09_09270, CDA09_09475, CDA09_09800, CDA09_11655, CDA09_12095, CDA09_13415, CDA09_13510, CDA09_13870, fabG.
Step 27: (3R)-3-Hydroxypalmitoyl-[acyl-carrier protein] <=> trans-Hexadec-2-enoyl-[acp]. (3R)-3-Hydroxypalmitoyl-[acyl-carrier protein] <=> trans-Hexadec-2-enoyl-[acp] + H2O (R04544, EC 4.2.1.59). Catalysed by 3-hydroxyacyl-[acyl-carrier-protein] dehydratase: fabZ, CDA09_23105.
Step 28: trans-Hexadec-2-enoyl-[acp] <=> Hexadecanoyl-[acp]. Hexadecanoyl-[acp] + NAD+ <=> trans-Hexadec-2-enoyl-[acp] + NADH + H+ (R04969, EC 1.3.1.9). Catalysed by enoyl-[acyl-carrier protein] reductase I: CDA09_13125. Alternatively: Hexadecanoyl-[acp] + NADP+ <=> trans-Hexadec-2-enoyl-[acp] + NADPH + H+ (R04970, EC 1.3.1.10). Catalysed by enoyl-[acyl-carrier protein] reductase I: CDA09_13125.

## beta-Oxidation (module M00087, complete in this genome)
Step 1: Palmitoyl-CoA <=> trans-Hexadec-2-enoyl-CoA. Palmitoyl-CoA + FAD <=> trans-Hexadec-2-enoyl-CoA + FADH2 (R01279, EC 1.3.8.7, 1.3.8.8, 1.3.99.-). Catalysed by acyl-CoA dehydrogenase: CDA09_04715, CDA09_08785, CDA09_13830, CDA09_13865, CDA09_16960, CDA09_17150, CDA09_17155, CDA09_21735, CDA09_22625; long-chain-acyl-CoA dehydrogenase: CDA09_13820; acyl-CoA dehydrogenase: CDA09_20540.
Step 2: trans-Hexadec-2-enoyl-CoA <=> (S)-3-Hydroxyhexadecanoyl-CoA. (S)-3-Hydroxyhexadecanoyl-CoA <=> trans-Hexadec-2-enoyl-CoA + H2O (R04738, EC 4.2.1.17). Catalysed by enoyl-CoA hydratase: CDA09_04205, CDA09_09380, CDA09_11795; 3-hydroxyacyl-CoA dehydrogenase / enoyl-CoA hydratase / 3-hydroxybutyryl-CoA epimerase: CDA09_09520, CDA09_20530.
Step 3: (S)-3-Hydroxyhexadecanoyl-CoA <=> 3-Oxopalmitoyl-CoA. (S)-3-Hydroxyhexadecanoyl-CoA + NAD+ <=> 3-Oxopalmitoyl-CoA + NADH + H+ (R04737, EC 1.1.1.35). Catalysed by 3-hydroxyacyl-CoA dehydrogenase / enoyl-CoA hydratase / 3-hydroxybutyryl-CoA epimerase: CDA09_09520, CDA09_20530; 3-hydroxyacyl-CoA dehydrogenase: CDA09_17040, CDA09_20515.
Step 4: 3-Oxopalmitoyl-CoA <=> Tetradecanoyl-CoA + Acetyl-CoA. Tetradecanoyl-CoA + Acetyl-CoA <=> CoA + 3-Oxopalmitoyl-CoA (R03991, EC 2.3.1.16). Catalysed by acetyl-CoA acyltransferase: CDA09_08790, CDA09_13600, CDA09_20510.
Step 5: Tetradecanoyl-CoA <=> trans-Tetradec-2-enoyl-CoA. Tetradecanoyl-CoA + FAD <=> trans-Tetradec-2-enoyl-CoA + FADH2 (R03990, EC 1.3.8.7, 1.3.8.8, 1.3.99.-). Catalysed by acyl-CoA dehydrogenase: CDA09_04715, CDA09_08785, CDA09_13830, CDA09_13865, CDA09_16960, CDA09_17150, CDA09_17155, CDA09_21735, CDA09_22625; long-chain-acyl-CoA dehydrogenase: CDA09_13820; acyl-CoA dehydrogenase: CDA09_20540.
Step 6: trans-Tetradec-2-enoyl-CoA <=> (S)-3-Hydroxytetradecanoyl-CoA. (S)-3-Hydroxytetradecanoyl-CoA <=> trans-Tetradec-2-enoyl-CoA + H2O (R04740, EC 4.2.1.17). Catalysed by enoyl-CoA hydratase: CDA09_04205, CDA09_09380, CDA09_11795; 3-hydroxyacyl-CoA dehydrogenase / enoyl-CoA hydratase / 3-hydroxybutyryl-CoA epimerase: CDA09_09520, CDA09_20530.
Step 7: (S)-3-Hydroxytetradecanoyl-CoA <=> 3-Oxotetradecanoyl-CoA. (S)-3-Hydroxytetradecanoyl-CoA + NAD+ <=> 3-Oxotetradecanoyl-CoA + NADH (R04739, EC 1.1.1.35). Catalysed by 3-hydroxyacyl-CoA dehydrogenase / enoyl-CoA hydratase / 3-hydroxybutyryl-CoA epimerase: CDA09_09520, CDA09_20530; 3-hydroxyacyl-CoA dehydrogenase: CDA09_17040, CDA09_20515.
Step 8: 3-Oxotetradecanoyl-CoA <=> Lauroyl-CoA + Acetyl-CoA. Lauroyl-CoA + Acetyl-CoA <=> CoA + 3-Oxotetradecanoyl-CoA (R03858, EC 2.3.1.16). Catalysed by acetyl-CoA acyltransferase: CDA09_08790, CDA09_13600, CDA09_20510.
Step 9: Lauroyl-CoA <=> 2-trans-Dodecenoyl-CoA. Lauroyl-CoA + FAD <=> 2-trans-Dodecenoyl-CoA + FADH2 (R03857, EC 1.3.8.7, 1.3.8.8, 1.3.99.-). Catalysed by acyl-CoA dehydrogenase: CDA09_04715, CDA09_08785, CDA09_13830, CDA09_13865, CDA09_16960, CDA09_17150, CDA09_17155, CDA09_21735, CDA09_22625; long-chain-acyl-CoA dehydrogenase: CDA09_13820; acyl-CoA dehydrogenase: CDA09_20540.
Step 10: 2-trans-Dodecenoyl-CoA <=> (S)-3-Hydroxydodecanoyl-CoA. (S)-3-Hydroxydodecanoyl-CoA <=> 2-trans-Dodecenoyl-CoA + H2O (R04170, EC 4.2.1.17). Catalysed by enoyl-CoA hydratase: CDA09_04205, CDA09_09380, CDA09_11795; 3-hydroxyacyl-CoA dehydrogenase / enoyl-CoA hydratase / 3-hydroxybutyryl-CoA epimerase: CDA09_09520, CDA09_20530.
Step 11: (S)-3-Hydroxydodecanoyl-CoA <=> 3-Oxododecanoyl-CoA. (S)-3-Hydroxydodecanoyl-CoA + NAD+ <=> 3-Oxododecanoyl-CoA + NADH + H+ (R04741, EC 1.1.1.35). Catalysed by 3-hydroxyacyl-CoA dehydrogenase / enoyl-CoA hydratase / 3-hydroxybutyryl-CoA epimerase: CDA09_09520, CDA09_20530; 3-hydroxyacyl-CoA dehydrogenase: CDA09_17040, CDA09_20515.
Step 12: 3-Oxododecanoyl-CoA <=> Decanoyl-CoA + Acetyl-CoA. Decanoyl-CoA + Acetyl-CoA <=> CoA + 3-Oxododecanoyl-CoA (R04742, EC 2.3.1.16). Catalysed by acetyl-CoA acyltransferase: CDA09_08790, CDA09_13600, CDA09_20510.
Step 13: Decanoyl-CoA <=> trans-Dec-2-enoyl-CoA. Decanoyl-CoA + FAD <=> trans-Dec-2-enoyl-CoA + FADH2 (R04754, EC 1.3.8.7, 1.3.8.8, 1.3.99.-). Catalysed by acyl-CoA dehydrogenase: CDA09_04715, CDA09_08785, CDA09_13830, CDA09_13865, CDA09_16960, CDA09_17150, CDA09_17155, CDA09_21735, CDA09_22625; long-chain-acyl-CoA dehydrogenase: CDA09_13820; acyl-CoA dehydrogenase: CDA09_20540.
Step 14: trans-Dec-2-enoyl-CoA <=> (S)-Hydroxydecanoyl-CoA. (S)-Hydroxydecanoyl-CoA <=> trans-Dec-2-enoyl-CoA + H2O (R04744, EC 4.2.1.17). Catalysed by enoyl-CoA hydratase: CDA09_04205, CDA09_09380, CDA09_11795; 3-hydroxyacyl-CoA dehydrogenase / enoyl-CoA hydratase / 3-hydroxybutyryl-CoA epimerase: CDA09_09520, CDA09_20530.
Step 15: (S)-Hydroxydecanoyl-CoA <=> 3-Oxodecanoyl-CoA. (S)-Hydroxydecanoyl-CoA + NAD+ <=> 3-Oxodecanoyl-CoA + NADH + H+ (R04743, EC 1.1.1.35). Catalysed by 3-hydroxyacyl-CoA dehydrogenase: CDA09_17040, CDA09_20515.
Step 16: 3-Oxodecanoyl-CoA <=> Octanoyl-CoA + Acetyl-CoA. Octanoyl-CoA + Acetyl-CoA <=> CoA + 3-Oxodecanoyl-CoA (R03778, EC 2.3.1.16). Catalysed by acetyl-CoA acyltransferase: CDA09_08790, CDA09_13600, CDA09_20510.
Step 17: Octanoyl-CoA <=> trans-Oct-2-enoyl-CoA. Octanoyl-CoA + FAD <=> trans-Oct-2-enoyl-CoA + FADH2 (R03777, EC 1.3.8.7, 1.3.8.8, 1.3.99.-). Catalysed by acyl-CoA dehydrogenase: CDA09_04715, CDA09_08785, CDA09_13830, CDA09_13865, CDA09_16960, CDA09_17150, CDA09_17155, CDA09_21735, CDA09_22625; long-chain-acyl-CoA dehydrogenase: CDA09_13820; acyl-CoA dehydrogenase: CDA09_20540.
Step 18: trans-Oct-2-enoyl-CoA <=> (S)-3-Hydroxyoctanoyl-CoA. (S)-3-Hydroxyoctanoyl-CoA <=> trans-Oct-2-enoyl-CoA + H2O (R04746, EC 4.2.1.17). Catalysed by enoyl-CoA hydratase: CDA09_04205, CDA09_09380, CDA09_11795; 3-hydroxyacyl-CoA dehydrogenase / enoyl-CoA hydratase / 3-hydroxybutyryl-CoA epimerase: CDA09_09520, CDA09_20530.
Step 19: (S)-3-Hydroxyoctanoyl-CoA <=> 3-Oxooctanoyl-CoA. (S)-3-Hydroxyoctanoyl-CoA + NAD+ <=> 3-Oxooctanoyl-CoA + NADH + H+ (R04745, EC 1.1.1.35). Catalysed by 3-hydroxyacyl-CoA dehydrogenase / enoyl-CoA hydratase / 3-hydroxybutyryl-CoA epimerase: CDA09_09520, CDA09_20530; 3-hydroxyacyl-CoA dehydrogenase: CDA09_17040, CDA09_20515.
Step 20: 3-Oxooctanoyl-CoA <=> Hexanoyl-CoA + Acetyl-CoA. Hexanoyl-CoA + Acetyl-CoA <=> CoA + 3-Oxooctanoyl-CoA (R04747, EC 2.3.1.16). Catalysed by acetyl-CoA acyltransferase: CDA09_08790, CDA09_13600, CDA09_20510.
Step 21: Hexanoyl-CoA <=> trans-Hex-2-enoyl-CoA. Hexanoyl-CoA + FAD <=> trans-Hex-2-enoyl-CoA + FADH2 (R04751, EC 1.3.8.1, 1.3.8.7, 1.3.8.8, 1.3.99.-). Catalysed by butyryl-CoA dehydrogenase: CDA09_02270; acyl-CoA dehydrogenase: CDA09_04715, CDA09_08785, CDA09_13830, CDA09_13865, CDA09_16960, CDA09_17150, CDA09_17155, CDA09_21735, CDA09_22625; long-chain-acyl-CoA dehydrogenase: CDA09_13820; acyl-CoA dehydrogenase: CDA09_20540.
Step 22: trans-Hex-2-enoyl-CoA <=> (S)-Hydroxyhexanoyl-CoA. (S)-Hydroxyhexanoyl-CoA <=> trans-Hex-2-enoyl-CoA + H2O (R04749, EC 4.2.1.17). Catalysed by enoyl-CoA hydratase: CDA09_04205, CDA09_09380, CDA09_11795; 3-hydroxyacyl-CoA dehydrogenase / enoyl-CoA hydratase / 3-hydroxybutyryl-CoA epimerase: CDA09_09520, CDA09_20530.
Step 23: (S)-Hydroxyhexanoyl-CoA <=> 3-Oxohexanoyl-CoA. (S)-Hydroxyhexanoyl-CoA + NAD+ <=> 3-Oxohexanoyl-CoA + NADH + H+ (R04748, EC 1.1.1.35). Catalysed by 3-hydroxyacyl-CoA dehydrogenase / enoyl-CoA hydratase / 3-hydroxybutyryl-CoA epimerase: CDA09_09520, CDA09_20530; 3-hydroxyacyl-CoA dehydrogenase: CDA09_17040, CDA09_20515.
Step 24: 3-Oxohexanoyl-CoA <=> Butanoyl-CoA + Acetyl-CoA. Acetyl-CoA + Butanoyl-CoA <=> CoA + 3-Oxohexanoyl-CoA (R01177, EC 2.3.1.16, 2.3.1.9). Catalysed by acetyl-CoA C-acetyltransferase: CDA09_02265, CDA09_09265, CDA09_09485, CDA09_09525, CDA09_09660, CDA09_14715, CDA09_15955, CDA09_16970, CDA09_17045, CDA09_20535, CDA09_21800; acetyl-CoA acyltransferase: CDA09_08790, CDA09_13600, CDA09_20510.
Step 25: Butanoyl-CoA <=> Crotonoyl-CoA. Butanoyl-CoA + FAD <=> FADH2 + Crotonoyl-CoA (R01175, EC 1.3.8.1, 1.3.8.7, 1.3.99.-). Catalysed by butyryl-CoA dehydrogenase: CDA09_02270; acyl-CoA dehydrogenase: CDA09_04715, CDA09_08785, CDA09_13830, CDA09_13865, CDA09_16960, CDA09_17150, CDA09_17155, CDA09_21735, CDA09_22625; acyl-CoA dehydrogenase: CDA09_20540.
Step 26: Crotonoyl-CoA <=> (S)-3-Hydroxybutanoyl-CoA. (S)-3-Hydroxybutanoyl-CoA <=> Crotonoyl-CoA + H2O (R03026, EC 4.2.1.150, 4.2.1.17). Catalysed by enoyl-CoA hydratase: CDA09_04205, CDA09_09380, CDA09_11795; short-chain-enoyl-CoA hydratase: CDA09_13565, CDA09_22590; 3-hydroxyacyl-CoA dehydrogenase / enoyl-CoA hydratase / 3-hydroxybutyryl-CoA epimerase: CDA09_09520, CDA09_20530.
Step 27: (S)-3-Hydroxybutanoyl-CoA <=> Acetoacetyl-CoA. (S)-3-Hydroxybutanoyl-CoA + NAD+ <=> Acetoacetyl-CoA + NADH + H+ (R01975, EC 1.1.1.35). Catalysed by 3-hydroxyacyl-CoA dehydrogenase / enoyl-CoA hydratase / 3-hydroxybutyryl-CoA epimerase: CDA09_09520, CDA09_20530; 3-hydroxyacyl-CoA dehydrogenase: CDA09_17040, CDA09_20515.
Step 28: Acetoacetyl-CoA <=> Acetyl-CoA. 2 Acetyl-CoA <=> CoA + Acetoacetyl-CoA (R00238, EC 2.3.1.16, 2.3.1.9). Catalysed by acetyl-CoA C-acetyltransferase: CDA09_02265, CDA09_09265, CDA09_09485, CDA09_09525, CDA09_09660, CDA09_14715, CDA09_15955, CDA09_16970, CDA09_17045, CDA09_20535, CDA09_21800; acetyl-CoA acyltransferase: CDA09_08790, CDA09_13600, CDA09_20510.

## Catechol meta-cleavage, catechol => acetyl-CoA / 4-methylcatechol => propanoyl-CoA (module M00569, complete in this genome)
Step 1: Catechol <=> 2-Hydroxymuconate semialdehyde. Catechol + Oxygen <=> 2-Hydroxymuconate semialdehyde (R00816, EC 1.13.11.2). Catalysed by catechol 2,3-dioxygenase: CDA09_10280, CDA09_10400.
Step 2: 2-Hydroxymuconate semialdehyde <=> 2-Hydroxymuconate. 2-Hydroxymuconate semialdehyde + NAD+ + H2O <=> 2-Hydroxymuconate + NADH + H+ (R02762, EC 1.2.1.85). Catalysed by aminomuconate-semialdehyde/2-hydroxymuconate-6-semialdehyde dehydrogenase: CDA09_10315, CDA09_10435.
Step 3: 2-Hydroxymuconate <=> gamma-Oxalocrotonate (R03966, EC 5.3.2.6). Catalysed by 4-oxalocrotonate tautomerase: CDA09_10345, CDA09_10450, CDA09_11725, CDA09_15080.
Step 4: gamma-Oxalocrotonate <=> 2-Hydroxy-2,4-pentadienoate. gamma-Oxalocrotonate <=> 2-Hydroxy-2,4-pentadienoate + CO2 (R02602, EC 4.1.1.77). Catalysed by 2-oxo-3-hexenedioate decarboxylase: dmpH (CDA09_10340), dmpH (CDA09_10445).
* Alternative to steps 2-4: 2-Hydroxymuconate semialdehyde <=> 2-Hydroxy-2,4-pentadienoate. 2-Hydroxy-2,4-pentadienoate + Formate <=> 2-Hydroxymuconate semialdehyde + H2O (R02604, EC 3.7.1.9). Catalysed by 2-hydroxymuconate-semialdehyde hydrolase: CDA09_10320, CDA09_21415.
Step 5: 2-Hydroxy-2,4-pentadienoate <=> 4-Hydroxy-2-oxopentanoate. 2-Hydroxy-2,4-pentadienoate + H2O <=> 4-Hydroxy-2-oxopentanoate (R02601, EC 4.2.1.80). Catalysed by 2-oxopent-4-enoate/cis-2-oxohex-4-enoate hydratase: CDA09_09955, dmpE (CDA09_10325), dmpE (CDA09_10440), dmpE (CDA09_21440).
Step 6: 4-Hydroxy-2-oxopentanoate <=> Pyruvate + Acetaldehyde. Acetaldehyde + Pyruvate <=> 4-Hydroxy-2-oxopentanoate (R00750, EC 4.1.3.39). Catalysed by 4-hydroxy-2-oxovalerate/4-hydroxy-2-oxohexanoate aldolase: dmpG (CDA09_09965), dmpG (CDA09_10335), dmpG (CDA09_10460), dmpG (CDA09_21430).
Step 7: Acetaldehyde <=> Acetyl-CoA. Acetaldehyde + CoA + NAD+ <=> Acetyl-CoA + NADH + H+ (R00228, EC 1.2.1.10). Catalysed by acetaldehyde/propanal dehydrogenase: CDA09_09960, CDA09_10330, CDA09_10455, CDA09_21435.
Step 8: New starting compound: 4-Methylcatechol <=> 2-Hydroxy-5-methyl-cis,cis-muconic semialdehyde. 4-Methylcatechol + Oxygen <=> 2-Hydroxy-5-methyl-cis,cis-muconic semialdehyde (R05295, EC 1.13.11.2). Catalysed by catechol 2,3-dioxygenase: CDA09_10280, CDA09_10400.
Step 9: 2-Hydroxy-5-methyl-cis,cis-muconic semialdehyde <=> 2-Hydroxy-5-methyl-cis,cis-muconate. 2-Hydroxy-5-methyl-cis,cis-muconic semialdehyde + NAD+ + H2O <=> 2-Hydroxy-5-methyl-cis,cis-muconate + NADH + H+ (R05353, EC 1.2.1.85). Catalysed by aminomuconate-semialdehyde/2-hydroxymuconate-6-semialdehyde dehydrogenase: CDA09_10315, CDA09_10435.
Step 10: 2-Hydroxy-5-methyl-cis,cis-muconate <=> 2-Oxo-5-methyl-cis-muconate (R05389, EC 5.3.2.6). Catalysed by 4-oxalocrotonate tautomerase: CDA09_10345, CDA09_10450, CDA09_11725, CDA09_15080.
Step 11: 2-Oxo-5-methyl-cis-muconate <=> 2-Hydroxy-cis-hex-2,4-dienoate. 2-Oxo-5-methyl-cis-muconate <=> 2-Hydroxy-cis-hex-2,4-dienoate + CO2 (R05374, EC 4.1.1.77). Catalysed by 2-oxo-3-hexenedioate decarboxylase: dmpH.
* Alternative to steps 9-11: 2-Hydroxy-5-methyl-cis,cis-muconic semialdehyde <=> 2-Hydroxy-cis-hex-2,4-dienoate. 2-Hydroxy-5-methyl-cis,cis-muconic semialdehyde + H2O <=> Formate + 2-Hydroxy-cis-hex-2,4-dienoate (R05865, EC 3.7.1.9). Catalysed by 2-hydroxymuconate-semialdehyde hydrolase: CDA09_10320, CDA09_21415.
Step 12: 2-Hydroxy-cis-hex-2,4-dienoate <=> 4-Hydroxy-2-oxohexanoic acid. 2-Hydroxy-cis-hex-2,4-dienoate + H2O <=> 4-Hydroxy-2-oxohexanoic acid (R05864, EC 4.2.1.132). Catalysed by 2-oxopent-4-enoate/cis-2-oxohex-4-enoate hydratase: CDA09_09955, dmpE.
Step 13: 4-Hydroxy-2-oxohexanoic acid <=> Pyruvate + Propanal. Propanal + Pyruvate <=> 4-Hydroxy-2-oxohexanoic acid (R05298, EC 4.1.3.43). Catalysed by 4-hydroxy-2-oxovalerate/4-hydroxy-2-oxohexanoate aldolase: dmpG.
Step 14: Propanal <=> Propanoyl-CoA. Propanal + NAD+ + CoA <=> Propanoyl-CoA + NADH + H+ (R09097, EC 1.2.1.87). Catalysed by acetaldehyde/propanal dehydrogenase: CDA09_09960, CDA09_10330, CDA09_10455, CDA09_21435.

## Citrate cycle (TCA cycle, Krebs cycle) (module M00009, complete in this genome)
Step 1: Acetyl-CoA + Oxaloacetate <=> Citrate. Citrate + CoA <=> Acetyl-CoA + H2O + Oxaloacetate (R00351, EC 2.3.3.1). Catalysed by citrate synthase: gltA (CDA09_13195).
Step 2: Citrate <=> Isocitrate. Citrate <=> cis-Aconitate + H2O (R01325, EC 4.2.1.3). Catalysed by aconitate hydratase 2 / 2-methylisocitrate dehydratase: CDA09_15870; aconitate hydratase A / 2-methylisocitrate dehydratase: acnA (CDA09_15875). Then: Isocitrate <=> cis-Aconitate + H2O (R01900, EC 4.2.1.3). Catalysed by aconitate hydratase 2 / 2-methylisocitrate dehydratase: CDA09_15870; aconitate hydratase A / 2-methylisocitrate dehydratase: acnA. Alternatively: Citrate <=> Isocitrate (R01324, EC 4.2.1.3). Catalysed by aconitate hydratase 2 / 2-methylisocitrate dehydratase: CDA09_15870; aconitate hydratase A / 2-methylisocitrate dehydratase: acnA.
Step 3: Isocitrate <=> 2-Oxoglutarate. Isocitrate + NADP+ <=> Oxalosuccinate + NADPH + H+ (R01899, EC 1.1.1.42). Catalysed by isocitrate dehydrogenase: CDA09_03485, CDA09_03490. Then: Oxalosuccinate <=> 2-Oxoglutarate + CO2 (R00268, EC 1.1.1.42). Catalysed by isocitrate dehydrogenase: CDA09_03485, CDA09_03490. Alternatively: Isocitrate + NADP+ <=> 2-Oxoglutarate + CO2 + NADPH + H+ (R00267, EC 1.1.1.42). Catalysed by isocitrate dehydrogenase: CDA09_03485, CDA09_03490.
Step 4: 2-Oxoglutarate + Enzyme N6-(lipoyl)lysine => [Dihydrolipoyllysine-residue succinyltransferase] S-succinyldihydrolipoyllysine. 2-Oxoglutarate + Thiamin diphosphate <=> 3-Carboxy-1-hydroxypropyl-ThPP + CO2 (R00621, EC 1.2.4.2). Catalysed by 2-oxoglutarate dehydrogenase E1 component: CDA09_13190. Then: 3-Carboxy-1-hydroxypropyl-ThPP + Enzyme N6-(lipoyl)lysine <=> [Dihydrolipoyllysine-residue succinyltransferase] S-succinyldihydrolipoyllysine + Thiamin diphosphate (R03316, EC 1.2.4.2). Catalysed by 2-oxoglutarate dehydrogenase E1 component: CDA09_13190. Alternatively: 2-Oxoglutarate + Enzyme N6-(lipoyl)lysine <=> [Dihydrolipoyllysine-residue succinyltransferase] S-succinyldihydrolipoyllysine + CO2 (R01700, EC 1.2.4.2). Catalysed by 2-oxoglutarate dehydrogenase E1 component: CDA09_13190.
Step 5: [Dihydrolipoyllysine-residue succinyltransferase] S-succinyldihydrolipoyllysine => Succinyl-CoA + Enzyme N6-(dihydrolipoyl)lysine. Succinyl-CoA + Enzyme N6-(dihydrolipoyl)lysine <=> CoA + [Dihydrolipoyllysine-residue succinyltransferase] S-succinyldihydrolipoyllysine (R02570, EC 2.3.1.61). Catalysed by 2-oxoglutarate dehydrogenase E2 component (dihydrolipoamide succinyltransferase): CDA09_13185.
Step 6: Enzyme N6-(dihydrolipoyl)lysine <=> Enzyme N6-(lipoyl)lysine. Enzyme N6-(dihydrolipoyl)lysine + NAD+ <=> Enzyme N6-(lipoyl)lysine + NADH + H+ (R07618, EC 1.8.1.4). Catalysed by dihydrolipoyl dehydrogenase: lpdA (CDA09_06900), lpdA (CDA09_13180).
* Alternative to steps 4-5: 2-Oxoglutarate <=> Succinyl-CoA. 2 Reduced ferredoxin + Succinyl-CoA + CO2 + 2 H+ <=> 2 Oxidized ferredoxin + 2-Oxoglutarate + CoA (R01197, EC 1.2.7.11, 1.2.7.3). Catalysed by 2-oxoglutarate/2-oxoacid ferredoxin oxidoreductase subunit alpha: CDA09_08650, CDA09_15545, CDA09_21760; 2-oxoglutarate/2-oxoacid ferredoxin oxidoreductase subunit beta: CDA09_08655, CDA09_15540, CDA09_21755.
Step 7: Succinyl-CoA <=> Succinate. ATP + Succinate + CoA <=> ADP + Orthophosphate + Succinyl-CoA (R00405, EC 6.2.1.5). Catalysed by succinyl-CoA synthetase alpha subunit: CDA09_04375; succinyl-CoA synthetase beta subunit: CDA09_04370. Alternatively: Succinyl-CoA + Acetate <=> Acetyl-CoA + Succinate (R10343, EC 2.8.3.18). Catalysed by succinyl-CoA:acetate CoA-transferase: CDA09_20195.
Step 8: Succinate <=> Fumarate. Quinone + Succinate <=> Hydroquinone + Fumarate (R02164, EC 1.3.5.1). Catalysed by succinate dehydrogenase flavoprotein subunit: sdhA (CDA09_13210); succinate dehydrogenase iron-sulfur subunit: sdhB (CDA09_12985), sdhB (CDA09_13205); succinate dehydrogenase cytochrome b subunit: sdhC (CDA09_12975), sdhC (CDA09_13220); succinate dehydrogenase membrane anchor subunit: sdhD (CDA09_12980), sdhD (CDA09_13215).
Step 9: Fumarate <=> (S)-Malate. (S)-Malate <=> Fumarate + H2O (R01082, EC 4.2.1.2). Catalysed by fumarate hydratase, class I: CDA09_08925; fumarate hydratase, class II: fumC (CDA09_19930).
Step 10: (S)-Malate <=> Oxaloacetate. (S)-Malate + NAD+ <=> Oxaloacetate + NADH + H+ (R00342, EC 1.1.1.37). Catalysed by malate dehydrogenase: CDA09_13230.

## Reductive pentose phosphate cycle (Calvin cycle) (module M00165, complete in this genome)
Step 1: CO2 + D-Ribulose 1,5-bisphosphate <=> 3-Phospho-D-glycerate. D-Ribulose 1,5-bisphosphate + CO2 + H2O <=> 2 3-Phospho-D-glycerate (R00024, EC 4.1.1.39). Catalysed by ribulose-bisphosphate carboxylase large chain: rbcL (CDA09_11565); ribulose-bisphosphate carboxylase small chain: CDA09_11570.
Step 2: 3-Phospho-D-glycerate <=> 3-Phospho-D-glyceroyl phosphate. ATP + 3-Phospho-D-glycerate <=> ADP + 3-Phospho-D-glyceroyl phosphate (R01512, EC 2.7.2.3). Catalysed by phosphoglycerate kinase: pgk (CDA09_05155), pgk (CDA09_11600).
Step 3: 3-Phospho-D-glyceroyl phosphate <=> D-Glyceraldehyde 3-phosphate. D-Glyceraldehyde 3-phosphate + Orthophosphate + NAD+ <=> 3-Phospho-D-glyceroyl phosphate + NADH + H+ (R01061, EC 1.2.1.12). Catalysed by glyceraldehyde 3-phosphate dehydrogenase (phosphorylating): gap (CDA09_05160), gap (CDA09_11595).
Step 4: D-Glyceraldehyde 3-phosphate <=> Glycerone phosphate (R01015, EC 5.3.1.1). Catalysed by triosephosphate isomerase (TIM): CDA09_16245.
Step 5: D-Glyceraldehyde 3-phosphate + Glycerone phosphate <=> D-Fructose 1,6-bisphosphate. D-Fructose 1,6-bisphosphate <=> Glycerone phosphate + D-Glyceraldehyde 3-phosphate (R01068, EC 4.1.2.13). Catalysed by fructose-bisphosphate aldolase, class II: CDA09_05130, CDA09_11605.
Step 6: D-Fructose 1,6-bisphosphate <=> D-Fructose 6-phosphate. D-Fructose 1,6-bisphosphate + H2O <=> D-Fructose 6-phosphate + Orthophosphate (R00762, EC 3.1.3.11). Catalysed by fructose-1,6-bisphosphatase I / sedoheptulose-1,7-bisphosphatase: CDA09_11580; fructose-1,6-bisphosphatase I: CDA09_04660.
Step 7: D-Fructose 6-phosphate + D-Glyceraldehyde 3-phosphate <=> D-Erythrose 4-phosphate + D-Xylulose 5-phosphate (R01067, EC 2.2.1.1). Catalysed by transketolase: tkt (CDA09_05165), tkt (CDA09_11590).
Step 8: D-Erythrose 4-phosphate + Glycerone phosphate <=> Sedoheptulose 1,7-bisphosphate. Sedoheptulose 1,7-bisphosphate <=> Glycerone phosphate + D-Erythrose 4-phosphate (R01829, EC 4.1.2.13). Catalysed by fructose-bisphosphate aldolase, class II: CDA09_05130, CDA09_11605.
Step 9: From the product of step 7: D-Erythrose 4-phosphate + D-Fructose 6-phosphate <=> Sedoheptulose 7-phosphate + D-Glyceraldehyde 3-phosphate. Sedoheptulose 7-phosphate + D-Glyceraldehyde 3-phosphate <=> D-Erythrose 4-phosphate + D-Fructose 6-phosphate (R08575, EC 2.2.1.2). Catalysed by transaldolase: tal (CDA09_05750).
